Tetrahydrobiopterin metabolism in an organism or community that the file does not name
Subsystem of Aliivibrio_sp_A16_bc60_testmultiplegenomes (TheMEMOLab/SalmonMicrobialGenomeAtlas_SMGA), a genome-scale metabolic model of an organism or community that the file does not name. It holds 3 reactions and 3 genes.

1. 6, 7-Dihydropteridine Reductase (DHPR), EC 1.5.1.34
   6,7-dihydrobiopterin + H+ + NADH -> NAD+ + 5,6,7,8-tetrahydrobiopterin  (cytosol)
   Genes: Aliivibrio_sp._A16_bc60__testmultiplegenomes.RAST.CDS.3212 or Aliivibrio_sp._A16_bc60__testmultiplegenomes.RAST.CDS.4011

2. GTP Cyclohydrolase I (GTPCI), EC 3.5.4.16
   GTP + H2O -> 7,8-dihydroneopterin 3-triphosphate(4-) + Formate + H+  (cytosol)
   Genes: Aliivibrio_sp._A16_bc60__testmultiplegenomes.RAST.CDS.2380

3. NADPH:6, 7-Dihydropteridine Oxidoreductase Ec:1.5.1.34 (r0398)
   6,7-dihydrobiopterin + H+ + NADPH -> NADP+ + 5,6,7,8-tetrahydrobiopterin  (cytosol)
   Genes: Aliivibrio_sp._A16_bc60__testmultiplegenomes.RAST.CDS.4011 or Aliivibrio_sp._A16_bc60__testmultiplegenomes.RAST.CDS.3212

Genes: Aliivibrio_sp._A16_bc60__testmultiplegenomes.RAST.CDS.3212, Aliivibrio_sp._A16_bc60__testmultiplegenomes.RAST.CDS.4011, Aliivibrio_sp._A16_bc60__testmultiplegenomes.RAST.CDS.2380